One subsystem of Metamodel_130_non_blocked (migp11/consistency-analysis), a genome-scale metabolic model of an organism or community that the file does not name: 23 reactions.
The model file names no subsystems; reactions are grouped by the subsystem or pathway that their identifiers have in BiGG, VMH, KEGG or MetaCyc, so a group may be only a fragment of its pathway.

1. L-Arogenate hydro-lyase (decarboxylating), EC 4.2.1.51, 4.2.1.91
   H+ + Pretyrosine → CO2 + H2O + L-Phenylalanine  (cytosol)

2. L-arogenate:NAD+ oxidoreductase, EC 1.3.1.43, 1.3.1.79
   NAD + Pretyrosine → CO2 + DL-Tyrosine_C9H11NO3 + NADH  (cytosol)

3. L-arogenate:NAD+ oxidoreductase, EC 1.3.1.78, 1.3.1.79
   NADP + Pretyrosine → CO2 + DL-Tyrosine_C9H11NO3 + NADPH  (cytosol)

4. L-Aspartate:2-oxoglutarate aminotransferase, EC 2.6.1.57, 2.6.1.78
   Oxaloacetate + Pretyrosine ⇌ Prephenate + L-Aspartate  (cytosol)

5. Prephenate hydro-lyase (decarboxylating), EC 4.2.1.51, 4.2.1.91
   Prephenate + H+ → H2O + Phenylpyruvate + CO2  (cytosol)

6. Prephenate:NAD+ oxidoreductase(decarboxylating), EC 1.3.1.12
   NAD + Prephenate → p-hydroxyphenylpyruvate + NADH + CO2  (cytosol)

7. Prephenate:NADP+ oxidoreductase(decarboxylating), EC 1.3.1.13
   Prephenate + NADP → p-hydroxyphenylpyruvate + NADPH + CO2  (cytosol)

8. Phosphoenolpyruvate:D-erythrose-4-phosphate, EC 2.5.1.54, 4.1.2.15
   D-Erythrose4-phosphate + Phosphoenolpyruvate + H2O → Phosphate + H+ + DAHP  (cytosol)

9. 2-Dehydro-3-deoxy-D-arabino-heptonate 7-phosphate phosphate-lyase, EC 4.2.3.4
   DAHP → Phosphate + 5-Dehydroquinate + H+  (cytosol)

10. 3-Dehydroquinate hydro-lyase, EC 4.2.1.10
   5-Dehydroquinate → H2O + 3-Dehydroshikimate  (cytosol)

11. 3-Dehydroshikimate hydro-lyase, EC 4.2.1.118
   3-Dehydroshikimate → H2O + Protocatechuate  (cytosol)

12. Shikimate:NADP+ 5-oxidoreductase, EC 1.1.1.25, 1.1.1.282
   NADP + Shikimate ⇌ 3-Dehydroshikimate + H+ + NADPH  (cytosol)

13. ATP:shikimate 3-phosphotransferase, EC 2.7.1.71
   Shikimate + ATP ⇌ 3-phosphoshikimate + ADP  (cytosol)

14. Phosphoenolpyruvate:3-phosphoshikimate, EC 2.5.1.19
   3-phosphoshikimate + Phosphoenolpyruvate ⇌ H+ + Phosphate + 5-O--1-Carboxyvinyl-3-phosphoshikimate  (cytosol)

15. 5-O-(1-Carboxyvinyl)-3-phosphoshikimate phosphate-lyase, EC 4.2.3.5
   5-O--1-Carboxyvinyl-3-phosphoshikimate → Chorismate + Phosphate + H+  (cytosol)

16. Chorismate pyruvate-lyase (amino-accepting), EC 4.1.3.27
   NH3 + Chorismate → H+ + H2O + Anthranilate + Pyruvate  (cytosol)

17. N-(5-Phospho-D-ribosyl)anthranilate:pyrophosphate, EC 2.4.2.18
   PRPP + Anthranilate → PPi + N-5-phosphoribosyl-anthranilate  (cytosol)

18. N-(5-Phospho-beta-D-ribosyl)anthranilate ketol-isomerase, EC 5.3.1.24
   N-5-phosphoribosyl-anthranilate ⇌ 1-(2-carboxyphenylamino)-1-deoxyribulose 5-phosphate  (cytosol)

19. 1-(2-Carboxyphenylamino)-1-deoxy-D-ribulose-5-phosphate, EC 4.1.1.48
   1-(2-carboxyphenylamino)-1-deoxyribulose 5-phosphate + H+ → CO2 + Indoleglycerol phosphate + H2O  (cytosol)

20. (1S,2R)-1-C-(indol-3-yl)glycerol 3-phosphate, EC 4.1.2.8, 4.2.1.20
   Indoleglycerol phosphate ⇌ Glyceraldehyde3-phosphate + indol  (cytosol)

21. L-Serine hydro-lyase (adding indoleglycerol-phosphate), EC 4.2.1.122, 4.2.1.20
   DL-Serine_C3H7NO3 + indol ⇌ alpha-Amino-beta-(3-indolyl)-propionic acid + H2O  (cytosol)

22. Chorismate pyruvate-lyase (amino-accepting), EC 4.1.3.27
   L-Glutamine + Chorismate → DL-Glutaminic acid + H+ + Anthranilate + Pyruvate  (cytosol)

23. Chorismate pyruvatemutase, EC 5.4.99.5
   Chorismate → Prephenate  (cytosol)

Subsystem: Phenylalanine, tyrosine and tryptophan biosynthesis